One subsystem of Roseibium_suaedae (AuReMe/HoloInteract), a genome-scale metabolic model of Roseibium suaedae: 18 reactions and 5 genes.

reaction | equation | compartment | EC | gene rule | PMID
acetoacetyl-[acyl-carrier protein] reductase | an acetoacetyl-[acp] + NADPH + H+ -> a (3R)-3-hydroxybutanoyl-[acp] + NADP+ | cytosol | - | BUA94_RS15935 | -
(3R)-3-hydroxybutanoyl-[acyl-carrier-protein] hydratase | a (3R)-3-hydroxybutanoyl-[acp] -> H2O + a (2E)-but-2-enoyl-[acp] | cytosol | - | (BUA94_RS16960) or (BUA94_RS21800) | -
crotonyl-[acyl-carrier protein] reductase (NADP) | a (2E)-but-2-enoyl-[acp] + NADPH + H+ -> a butanoyl-[acp] + NADP+ | cytosol | - | (BUA94_RS03695) or (BUA94_RS16970) | -
3-hydroxyhexanoyl-[acyl-carrier protein] reductase | a 3-oxohexanoyl-[acp] + NADPH + H+ -> a (3R)-3-hydroxyhexanoyl-[acp] + NADP+ | cytosol | - | BUA94_RS15935 | -
3-hydroxyacyl-ACP dehydratase FabZ | a (3R)-3-hydroxyhexanoyl-[acp] -> a (2E)-hex-2-enoyl-[acp] + H2O | cytosol | - | (BUA94_RS16960) or (BUA94_RS21800) | -
trans hex-2-enoyl-[acp] reductase | a (2E)-hex-2-enoyl-[acp] + NADPH + H+ -> a hexanoyl-[acp] + NADP+ | cytosol | - | (BUA94_RS03695) or (BUA94_RS16970) | -
3-oxo-octanoyl-[acyl-carrier protein] reductase | a 3-oxooctanoyl-[acp] + NADPH + H+ -> a (3R)-3-hydroxyoctanoyl-[acp] + NADP+ | cytosol | - | BUA94_RS15935 | -
3-hydroxyacyl-ACP dehydratase FabZ | a (3R)-3-hydroxyoctanoyl-[acp] -> a (2E)-oct-2-enoyl-[acp] + H2O | cytosol | - | (BUA94_RS16960) or (BUA94_RS21800) | -
trans oct-2-enoyl-[acyl-carrier protein] reductase | a (2E)-oct-2-enoyl-[acp] + NADPH + H+ -> an octanoyl-[acp] + NADP+ | cytosol | - | (BUA94_RS03695) or (BUA94_RS16970) | -
3-oxo-decanoyl-[acyl-carrier protein] reductase | a 3-oxodecanoyl-[acp] + NADPH + H+ -> a (3R)-3-hydroxydecanoyl-[acp] + NADP+ | cytosol | - | BUA94_RS15935 | -
3-hydroxyacyl-ACP dehydratase FabZ | a (3R)-3-hydroxydecanoyl-[acp] -> a (2E)-dec-2-enoyl-[acp] + H2O | cytosol | - | (BUA94_RS16960) or (BUA94_RS21800) | -
trans-Δ2-decenoyl-[acp]reductase | a (2E)-dec-2-enoyl-[acp] + NADPH + H+ -> a decanoyl-[acp] + NADP+ | cytosol | - | (BUA94_RS03695) or (BUA94_RS16970) | -
3-oxo-dodecanoyl-[acyl-carrier protein] reductase | a 3-oxododecanoyl-[acp] + NADPH + H+ -> a (3R)-3-hydroxydodecanoyl-[acp] + NADP+ | cytosol | - | BUA94_RS15935 | -
3-hydroxyacyl-ACP dehydratase FabZ | a (3R)-3-hydroxydodecanoyl-[acp] -> a (2E)-dodec-2-enoyl-[acp] + H2O | cytosol | - | (BUA94_RS16960) or (BUA94_RS21800) | -
trans dodec-2-enoyl-[acyl-carrier protein] reductase | a (2E)-dodec-2-enoyl-[acp] + NADPH + H+ -> a dodecanoyl-[acp] + NADP+ | cytosol | - | (BUA94_RS03695) or (BUA94_RS16970) | -
3-oxo-meristoyl-[acyl-carrier protein] reductase | a 3-oxotetradecanoyl-[acp] + NADPH + H+ -> a (3R)-3-hydroxytetradecanoyl-[acp] + NADP+ | cytosol | - | BUA94_RS15935 | -
3-hydroxyacyl-ACP dehydratase FabZ | a (3R)-3-hydroxytetradecanoyl-[acp] -> a (2E)-tetradec-2-enoyl-[acp] + H2O | cytosol | - | (BUA94_RS16960) or (BUA94_RS21800) | -
trans tetradec-2-enoyl-[acyl-carrier-protein] reductase | a (2E)-tetradec-2-enoyl-[acp] + NADPH + H+ -> a myristoyl-[acp] + NADP+ | cytosol | - | (BUA94_RS03695) or (BUA94_RS16970) | -

Subsystem: tetradecanoate biosynthesis (mitochondria)